Exchange and demand reactions in Saccharomyces cerevisiae S288C (part 1 of 4)
Subsystem of modelSCE_COL (edkerk/pcSecYeastSpecies), a genome-scale metabolic model of Saccharomyces cerevisiae S288C. It holds 6716 reactions.

Boundary reactions, extracellular, leaves the system: (1->3)-beta-D-glucan; (R)-carnitine; (R)-lactate; (R)-mevalonate; (R,R)-2,3-butanediol; (S)-3-methyl-2-oxopentanoate; (S)-lactate; (S)-malate; 1-(sn-glycero-3-phospho)-1D-myo-inositol; 1-acylglycerophosphocholine; 2'-deoxyadenosine; 2'-deoxyguanosine; 2'-deoxyinosine; 2'-deoxyuridine; 2-isopropylmalate; 2-methylbutanal; 2-methylbutanol; 2-methylbutyl acetate; 2-oxoglutarate; 2-phenylethanol; 3-methylbutanal; 5-aminolevulinate; 5-formyltetrahydrofolic acid; 7,8-diaminononanoate; 8-amino-7-oxononanoate; 9H-xanthine; adenine; adenosine 3',5'-bismonophosphate; adenosine; allantoate; allantoin; trehalose; alpha-D-glucosamine 6-phosphate; carbon dioxide; choline; citrate; cytidine; cytosine; D-arabinose; D-fructose; D-galactose; D-galacturonate; D-glucitol; D-mannose; D-ribose; D-xylose; decanoate; deoxycytidine; dTTP; episterol; ergosterol; ethanol; ethanolamine; ethyl acetate; fecosterol; FMN; formate; fumarate; gamma-aminobutyrate; glutathione disulfide; glutathione; glycerol; L-glycine; glycolaldehyde; glyoxylate; guanine; guanosine; hexadecanal; hypoxanthine; indol-3-ylacetaldehyde; inosine; isoamyl acetate; isoamylol; isobutanol; isobutyl acetate; isobutyraldehyde; L-alanine; L-arabinitol; L-arabinose; L-arginine; L-asparagine; L-aspartate; L-cysteine; L-glucitol; L-glutamate; L-glutamine; L-histidine; L-homoserine; L-isoleucine; L-leucine; L-lysine; L-methionine; L-phenylalanine; L-proline; L-serine; L-sorbose; L-threonine; L-tryptophan; L-tyrosine; L-valine; lanosterol; laurate; maltose; N,N'-diformyldityrosine; NMN; octanoate; ornithine; oxaloacetate; palmitate; palmitoleate; pectin; phenethyl acetate; phenylacetaldehyde; putrescine; S-adenosyl-L-methionine; S-methyl-L-methionine; sn-glycero-3-phosphocholine; spermidine; spermine; stearate; succinate; sucrose; sulphite; taurine; TDP; TMP; thymidine; tryptophol; uracil; urea; uridine; xanthosine; xylitol; zymosterol; 14-demethyllanosterol; ergosta-5,7,22,24(28)-tetraen-3beta-ol; butyrate; hexanoate; oleate; myristate; raffinose; melibiose; cysteamine; methanol; Ala-Gly; 3-oxalomalate(3-); 6-O-alpha-D-glucopyranosyl-D-fructofuranose; 5-dehydro-D-gluconate; D-tagatose; turanose.
Boundary reactions, extracellular, leaves the system: D-glucose 6-phosphate; alpha-maltotriose; D-glucose 1-phosphate; methyl alpha-D-glucopyranoside; D-Glucosamine; glycerone; Ala-Gln; Ala-Leu; Gly-Gln; Ala-His; Gly-Asn; Ala-Glu; Gly-Met; Ala-Asp; Gly-Glu; Ala-Thr; Met-Ala; L-citrulline; 2-aminobutanoate; choline phosphate; glycerol 1-phosphate; 2-phospho-D-glyceric acid; GMP; 3-phospho-serine; O-phosphonatooxy-D-serine(2-); diphosphate; triphosphate; phosphoenolpyruvate; N(omega)-phospho-L-arginine; carbamoyl phosphate; O-phosphoethanolamine; cysteamine S-phosphate; guanosine 2'-monophosphate; glycerol 2-phosphate(2-); 3'-GMP; 2-phosphoglycolate; 6-phospho-D-gluconate; D-mannose 6-phosphate; 2',3'-cyclic GMP; O(4)-phospho-L-tyrosine; O-phospho-L-threonine; 3-phosphonato-D-glycerate(3-); adenosine 2'-phosphate; 3'-AMP; 2',3'-cyclic AMP; D-mannose 1-phosphate; AMP; N(alpha)-acetyl-L-methionine; L-Methionine S-oxide; 3-sulfino-L-alanine; N-acetyl-L-cysteine; L-cysteate; 2-hydroxyethane-1-sulfonate; acetoacetate; N-acetyl-L-glutamate; UMP; CMP; thymidine 5'-monophosphate; thymidine 3'-monophosphate; cytidine 2'-phosphate; uridine 2'-phosphate; 3'-UMP; 2',3'-cyclic CMP; 2',3'-cyclic UMP; COL_folding.
Boundary reactions, extracellular, both ways: (R)-pantothenate; 4-aminobenzoate; ammonium; biotin; D-glucose; folate; H+; iron(2+); myo-inositol; nicotinate; oxygen; phosphate; potassium; pyridoxine; riboflavin; sodium; sulphate; thiamine; H2O; chloride; Cu2(+); Mn(2+); Zn(2+); Mg(2+); Ca(2+).
Boundary reactions, extracellular, closed by default: acetaldehyde; acetate; bicarbonate; pyruvate.
Boundary reactions, cytoplasm, leaves the system: biomass; 5''-deoxyadenosine; r_0001_1_complex; r_0001_2_complex; r_0001_3_complex; r_0001_4_complex; r_0002_1_complex; r_0002_2_complex; r_0003_fwd_complex; r_0003_rvs_complex; r_0004_1_complex; r_0004_2_complex; r_0005_1_complex; r_0005_2_complex; r_0005_3_complex; r_0006_1_complex; r_0006_2_complex; r_0007_complex; r_0012_fwd_complex; r_0012_rvs_complex; r_0013_complex; r_0014_complex; r_0015_complex; r_0016_1_complex; r_0016_2_complex; r_0017_complex; r_0018_1_fwd_complex; r_0018_1_rvs_complex; r_0018_2_fwd_complex; r_0018_2_rvs_complex; r_0018_3_fwd_complex; r_0018_3_rvs_complex; r_0019_complex; r_0020_1_complex; r_0020_2_complex; r_0021_complex; r_0022_complex; r_0023_fwd_complex; r_0023_rvs_complex; r_0024_1_complex; r_0024_2_complex; r_0025_complex; r_0026_1_complex; r_0026_2_complex; r_0026_3_complex; r_0026_4_complex; r_0027_fwd_complex; r_0027_rvs_complex; r_0028_complex; r_0029_complex; r_0030_complex; r_0032_complex; r_0033_1_complex; r_0033_2_complex; r_0034_complex; r_0035_complex; r_0036_complex; r_0037_complex; r_0038_complex; r_0039_complex; r_0040_complex; r_0041_complex; r_0042_1_complex; r_0042_2_complex; r_0043_1_complex; r_0043_2_complex; r_0044_complex; r_0045_complex; r_0057_complex; r_0058_complex; r_0059_complex; r_0060_fwd_complex; r_0060_rvs_complex; r_0061_complex; r_0062_1_complex; r_0062_2_complex; r_0062_3_complex; r_0063_complex; r_0064_1_complex; r_0064_2_complex; r_0064_3_complex; r_0064_4_complex; r_0065_complex; r_0066_complex; r_0067_complex; r_0068_complex; r_0069_complex; r_0072_complex; r_0073_1_fwd_complex; r_0073_1_rvs_complex; r_0073_2_fwd_complex; r_0073_2_rvs_complex; r_0074_complex; r_0075_complex; r_0076_1_complex; r_0076_2_complex; r_0077_complex; r_0078_1_complex; r_0078_2_complex; r_0079_complex; r_0080_1_complex; r_0080_2_complex; r_0081_complex; r_0082_complex; r_0083_complex; r_0084_complex; r_0085_complex; r_0086_complex; r_0087_fwd_complex; r_0087_rvs_complex; r_0088_fwd_complex; r_0088_rvs_complex; r_0089_fwd_complex; r_0089_rvs_complex; r_0090_1_complex; r_0090_2_complex; r_0091_1_complex; r_0091_2_complex; r_0092_1_fwd_complex; r_0092_1_rvs_complex; r_0092_2_fwd_complex; r_0092_2_rvs_complex; r_0093_complex; r_0095_1_complex; r_0095_2_complex; r_0095_3_complex; r_0096_complex; r_0097_1_complex; r_0097_2_complex; r_0099_fwd_complex; r_0099_rvs_complex; r_0100_complex; r_0101_complex; r_0102_complex; r_0103_fwd_complex; r_0103_rvs_complex; r_0104_fwd_complex; r_0104_rvs_complex; r_0105_complex; r_0106_complex; r_0107_complex; r_0108_complex; r_0109_complex; r_0111_complex; r_0112_1_complex; r_0112_2_complex; r_0113_complex; r_0114_complex; r_0115_complex; r_0116_1_complex.
Boundary reactions, cytoplasm, leaves the system: r_0116_2_complex; r_0116_3_complex; r_0116_4_complex; r_0117_fwd_complex; r_0117_rvs_complex; r_0118_complex; r_0119_complex; r_0120_complex; r_0121_complex; r_0122_complex; r_0123_complex; r_0124_complex; r_0125_complex; r_0126_fwd_complex; r_0126_rvs_complex; r_0127_1_fwd_complex; r_0127_1_rvs_complex; r_0127_2_fwd_complex; r_0127_2_rvs_complex; r_0128_fwd_complex; r_0128_rvs_complex; r_0129_fwd_complex; r_0129_rvs_complex; r_0130_fwd_complex; r_0130_rvs_complex; r_0131_fwd_complex; r_0131_rvs_complex; r_0132_1_fwd_complex; r_0132_1_rvs_complex; r_0132_2_fwd_complex; r_0132_2_rvs_complex; r_0133_fwd_complex; r_0133_rvs_complex; r_0134_fwd_complex; r_0134_rvs_complex; r_0135_fwd_complex; r_0135_rvs_complex; r_0137_fwd_complex; r_0137_rvs_complex; r_0138_complex; r_0139_1_complex; r_0139_2_complex; r_0140_complex; r_0142_complex; r_0143_complex; r_0144_complex; r_0145_complex; r_0146_fwd_complex; r_0146_rvs_complex; r_0147_complex; r_0148_1_complex; r_0148_2_complex; r_0149_complex; r_0150_fwd_complex; r_0150_rvs_complex; r_0151_complex; r_0152_fwd_complex; r_0152_rvs_complex; r_0153_complex; r_0154_complex; r_0155_complex; r_0156_complex; r_0157_complex; r_0158_1_complex; r_0158_2_complex; r_0159_1_complex; r_0159_2_complex; r_0160_1_complex; r_0160_2_complex; r_0161_1_complex; r_0161_2_complex; r_0162_1_complex; r_0162_2_complex; r_0163_complex; r_0164_1_complex; r_0164_2_complex; r_0165_1_complex; r_0165_2_complex; r_0166_1_complex; r_0166_2_complex; r_0166_3_complex; r_0167_1_complex; r_0167_2_complex; r_0168_1_complex; r_0168_2_complex; r_0168_3_complex; r_0169_1_complex; r_0169_2_complex; r_0169_3_complex; r_0170_1_complex; r_0170_2_complex; r_0171_1_complex; r_0171_2_complex; r_0172_1_complex; r_0172_2_complex; r_0172_3_complex; r_0173_complex; r_0174_complex; r_0175_1_complex; r_0175_2_complex; r_0176_complex; r_0177_complex; r_0178_1_complex; r_0178_2_complex; r_0179_1_complex; r_0179_2_complex; r_0179_3_complex; r_0180_1_complex; r_0180_2_complex; r_0181_1_complex; r_0181_2_complex; r_0182_1_complex; r_0182_2_complex; r_0182_3_complex; r_0183_1_complex; r_0183_2_complex; r_0184_1_complex; r_0184_2_complex; r_0185_1_complex; r_0185_2_complex; r_0186_1_complex; r_0186_2_complex; r_0186_3_complex; r_0187_1_complex; r_0187_2_complex; r_0188_complex; r_0189_fwd_complex; r_0189_rvs_complex; r_0190_fwd_complex; r_0190_rvs_complex; r_0191_complex; r_0192_1_complex; r_0192_2_complex; r_0192_3_complex; r_0192_4_complex; r_0192_5_complex; r_0192_6_complex; r_0192_7_complex; r_0192_8_complex; r_0193_1_complex; r_0193_2_complex; r_0194_complex; r_0195_1_complex; r_0195_2_complex; r_0198_1_complex; r_0198_2_complex; r_0198_3_complex; r_0198_4_complex; r_0198_5_complex; r_0198_6_complex.
Boundary reactions, cytoplasm, leaves the system: r_0199_1_complex; r_0199_2_complex; r_0201_complex; r_0202_complex; r_0203_complex; r_0204_fwd_complex; r_0204_rvs_complex; r_0205_complex; r_0206_complex; r_0207_fwd_complex; r_0207_rvs_complex; r_0208_fwd_complex; r_0208_rvs_complex; r_0209_complex; r_0210_complex; r_0211_1_complex; r_0211_2_complex; r_0212_complex; r_0213_complex; r_0214_complex; r_0215_complex; r_0216_fwd_complex; r_0216_rvs_complex; r_0217_complex; r_0218_fwd_complex; r_0218_rvs_complex; r_0219_complex; r_0220_complex; r_0221_complex; r_0222_complex; r_0223_complex; r_0224_complex; r_0225_complex; r_0226_1_complex; r_0226_2_complex; r_0226_3_complex; r_0227_1_complex; r_0227_2_complex; r_0227_3_complex; r_0228_complex; r_0229_fwd_complex; r_0229_rvs_complex; r_0230_complex; r_0231_complex; r_0233_complex; r_0234_complex; r_0235_complex; r_0236_complex; r_0237_complex; r_0238_complex; r_0239_complex; r_0240_complex; r_0241_complex; r_0242_complex; r_0243_complex; r_0244_complex; r_0249_fwd_complex; r_0249_rvs_complex; r_0250_complex; r_0252_1_complex; r_0252_2_complex; r_0253_complex; r_0254_complex; r_0255_complex; r_0256_complex; r_0259_complex; r_0260_complex; r_0261_complex; r_0262_complex; r_0263_1_complex; r_0263_2_complex; r_0264_1_complex; r_0264_2_complex; r_0265_1_complex; r_0265_2_complex; r_0266_1_complex; r_0266_2_complex; r_0267_complex; r_0268_complex; r_0269_complex; r_0270_complex; r_0271_1_complex; r_0271_2_complex; r_0272_1_complex; r_0272_2_complex; r_0272_3_complex; r_0273_complex; r_0274_complex; r_0278_complex; r_0279_complex; r_0280_fwd_complex; r_0280_rvs_complex; r_0281_1_complex; r_0281_2_complex; r_0282_1_complex; r_0282_2_complex; r_0283_1_complex; r_0283_2_complex; r_0284_1_complex; r_0284_2_complex; r_0285_1_complex; r_0285_2_complex; r_0286_1_complex; r_0286_2_complex; r_0287_1_complex; r_0287_2_complex; r_0288_1_complex; r_0288_2_complex; r_0289_1_complex; r_0289_2_complex; r_0290_1_complex; r_0290_2_complex; r_0291_1_complex; r_0291_2_complex; r_0292_1_complex; r_0292_2_complex; r_0293_1_complex; r_0293_2_complex; r_0294_1_fwd_complex; r_0294_1_rvs_complex; r_0294_2_fwd_complex; r_0294_2_rvs_complex; r_0295_1_fwd_complex; r_0295_1_rvs_complex; r_0295_2_fwd_complex; r_0295_2_rvs_complex; r_0296_1_complex; r_0296_2_complex; r_0297_1_complex; r_0297_2_complex; r_0298_1_complex; r_0298_2_complex; r_0299_1_complex; r_0299_2_complex; r_0300_1_complex; r_0300_2_complex; r_0301_complex; r_0302_fwd_complex; r_0302_rvs_complex; r_0303_fwd_complex; r_0303_rvs_complex; r_0304_complex; r_0306_1_complex; r_0306_2_complex; r_0307_1_complex; r_0307_2_complex; r_0308_1_complex; r_0308_2_complex; r_0309_complex; r_0310_complex.
Boundary reactions, cytoplasm, leaves the system: r_0311_complex; r_0312_complex; r_0313_complex; r_0314_complex; r_0315_complex; r_0317_complex; r_0318_complex; r_0319_fwd_complex; r_0319_rvs_complex; r_0320_complex; r_0321_complex; r_0322_fwd_complex; r_0322_rvs_complex; r_0323_1_complex; r_0323_2_complex; r_0326_fwd_complex; r_0326_rvs_complex; r_0327_complex; r_0328_complex; r_0329_complex; r_0330_fwd_complex; r_0330_rvs_complex; r_0331_complex; r_0332_complex; r_0334_complex; r_0335_fwd_complex; r_0335_rvs_complex; r_0340_fwd_complex; r_0340_rvs_complex; r_0341_fwd_complex; r_0341_rvs_complex; r_0342_complex; r_0343_complex; r_0344_complex; r_0345_complex; r_0346_complex; r_0347_complex; r_0348_complex; r_0349_fwd_complex; r_0349_rvs_complex; r_0350_complex; r_0351_complex; r_0352_complex; r_0353_complex; r_0354_1_complex; r_0354_2_complex; r_0355_complex; r_0356_fwd_complex; r_0356_rvs_complex; r_0357_complex; r_0358_complex; r_0359_complex; r_0360_complex; r_0361_complex; r_0362_1_complex; r_0362_2_complex; r_0362_3_complex; r_0362_4_complex; r_0363_complex; r_0364_1_complex; r_0364_2_complex; r_0365_complex; r_0366_1_fwd_complex; r_0366_1_rvs_complex; r_0366_2_fwd_complex; r_0366_2_rvs_complex; r_0366_3_fwd_complex; r_0366_3_rvs_complex; r_0366_4_fwd_complex; r_0366_4_rvs_complex; r_0366_5_fwd_complex; r_0366_5_rvs_complex; r_0368_1_complex; r_0368_2_complex; r_0369_complex; r_0370_1_complex; r_0370_2_complex; r_0370_3_complex; r_0370_4_complex; r_0370_5_complex; r_0373_complex; r_0399_fwd_complex; r_0399_rvs_complex; r_0400_fwd_complex; r_0400_rvs_complex; r_0402_fwd_complex; r_0402_rvs_complex; r_0410_fwd_complex; r_0410_rvs_complex; r_0412_fwd_complex; r_0412_rvs_complex; r_0436_complex; r_0437_1_complex; r_0437_2_complex; r_0438_1_complex; r_0438_2_complex; r_0438_3_complex; r_0438_4_complex; r_0438_5_complex; r_0439_1_complex; r_0439_2_complex; r_0440_complex; r_0441_complex; r_0442_complex; r_0443_complex; r_0445_complex; r_0446_fwd_complex; r_0446_rvs_complex; r_0447_fwd_complex; r_0447_rvs_complex; r_0448_1_complex; r_0448_2_complex; r_0449_complex; r_0450_fwd_complex; r_0450_rvs_complex; r_0451_fwd_complex; r_0451_rvs_complex; r_0452_fwd_complex; r_0452_rvs_complex; r_0453_complex; r_0454_fwd_complex; r_0454_rvs_complex; r_0455_fwd_complex; r_0455_rvs_complex; r_0457_complex; r_0458_complex; r_0459_complex; r_0460_complex; r_0462_complex; r_0463_complex; r_0464_complex; r_0466_complex; r_0467_fwd_complex; r_0467_rvs_complex; r_0468_complex; r_0469_complex; r_0470_complex; r_0471_1_complex; r_0471_2_complex; r_0472_complex; r_0473_complex; r_0475_1_complex; r_0475_2_complex; r_0476_complex; r_0477_1_complex; r_0477_2_complex; r_0478_complex; r_0479_complex; r_0480_complex; r_0481_1_complex.
Boundary reactions, cytoplasm, leaves the system: r_0481_2_complex; r_0481_3_complex; r_0481_4_complex; r_0482_complex; r_0483_1_fwd_complex; r_0483_1_rvs_complex; r_0483_2_fwd_complex; r_0483_2_rvs_complex; r_0483_3_fwd_complex; r_0483_3_rvs_complex; r_0483_4_fwd_complex; r_0483_4_rvs_complex; r_0483_5_fwd_complex; r_0483_5_rvs_complex; r_0483_6_fwd_complex; r_0483_6_rvs_complex; r_0484_fwd_complex; r_0484_rvs_complex; r_0485_complex; r_0486_1_fwd_complex; r_0486_1_rvs_complex; r_0486_2_fwd_complex; r_0486_2_rvs_complex; r_0486_3_fwd_complex; r_0486_3_rvs_complex; r_0487_complex; r_0488_complex; r_0489_1_complex; r_0489_2_complex; r_0490_complex; r_0491_1_complex; r_0491_2_complex; r_0492_complex; r_0497_complex; r_0499_complex; r_0501_complex; r_0502_fwd_complex; r_0502_rvs_complex; r_0503_fwd_complex; r_0503_rvs_complex; r_0504_complex; r_0505_1_complex; r_0505_2_complex; r_0506_complex; r_0507_complex; r_0508_complex; r_0509_complex; r_0510_1_complex; r_0510_2_complex; r_0510_3_complex; r_0510_4_complex; r_0511_complex; r_0512_1_complex; r_0512_2_complex; r_0514_complex; r_0518_fwd_complex; r_0518_rvs_complex; r_0519_fwd_complex; r_0519_rvs_complex; r_0520_fwd_complex; r_0520_rvs_complex; r_0521_fwd_complex; r_0521_rvs_complex; r_0522_fwd_complex; r_0522_rvs_complex; r_0523_1_fwd_complex; r_0523_1_rvs_complex; r_0523_2_fwd_complex; r_0523_2_rvs_complex; r_0524_complex; r_0525_complex; r_0526_complex; r_0527_complex; r_0528_complex; r_0529_fwd_complex; r_0529_rvs_complex; r_0530_1_complex; r_0530_2_complex; r_0531_complex; r_0532_complex; r_0533_1_complex; r_0533_2_complex; r_0533_3_complex; r_0534_1_complex; r_0534_2_complex; r_0534_3_complex; r_0534_4_complex; r_0535_1_complex; r_0535_2_complex; r_0535_3_complex; r_0536_complex; r_0537_complex; r_0538_complex; r_0539_complex; r_0540_complex; r_0541_complex; r_0542_1_fwd_complex; r_0542_1_rvs_complex; r_0542_2_fwd_complex; r_0542_2_rvs_complex; r_0543_1_complex; r_0543_2_complex; r_0544_1_complex; r_0544_2_complex; r_0545_complex; r_0546_complex; r_0547_complex; r_0548_complex; r_0549_complex; r_0550_1_complex; r_0550_2_complex; r_0551_complex; r_0552_1_complex; r_0552_2_complex; r_0553_complex; r_0554_complex; r_0555_complex; r_0556_complex; r_0557_complex; r_0558_1_complex; r_0558_2_complex; r_0559_complex; r_0560_complex; r_0561_1_complex; r_0561_2_complex; r_0561_3_complex; r_0562_complex; r_0563_complex; r_0564_complex; r_0565_1_complex; r_0565_2_complex; r_0565_3_complex; r_0566_complex; r_0567_1_complex; r_0567_2_complex; r_0567_3_complex; r_0568_complex; r_0569_complex; r_0570_1_fwd_complex; r_0570_1_rvs_complex; r_0570_2_fwd_complex; r_0570_2_rvs_complex; r_0571_complex; r_0572_complex; r_0573_complex; r_0574_complex; r_0575_complex; r_0596_complex; r_0597_complex; r_0598_complex.
Boundary reactions, cytoplasm, leaves the system: r_0599_complex; r_0600_complex; r_0601_complex; r_0602_complex; r_0603_complex; r_0604_complex; r_0605_complex; r_0606_complex; r_0607_complex; r_0608_complex; r_0609_complex; r_0610_complex; r_0611_complex; r_0612_complex; r_0613_complex; r_0614_complex; r_0615_complex; r_0616_complex; r_0617_complex; r_0618_complex; r_0619_complex; r_0620_complex; r_0621_complex; r_0622_complex; r_0623_complex; r_0624_complex; r_0625_complex; r_0626_complex; r_0627_complex; r_0628_complex; r_0629_complex; r_0630_complex; r_0631_complex; r_0632_complex; r_0633_complex; r_0634_complex; r_0635_complex; r_0636_complex; r_0637_complex; r_0638_complex; r_0639_complex; r_0640_complex; r_0641_complex; r_0642_complex; r_0643_complex; r_0644_complex; r_0645_complex; r_0646_complex; r_0647_complex; r_0648_complex; r_0649_complex; r_0650_complex; r_0651_complex; r_0652_complex; r_0653_complex; r_0654_complex; r_0655_complex; r_0656_complex; r_0657_complex; r_0658_complex; r_0659_fwd_complex; r_0659_rvs_complex; r_0661_complex; r_0662_complex; r_0663_fwd_complex; r_0663_rvs_complex; r_0664_fwd_complex; r_0664_rvs_complex; r_0665_complex; r_0666_complex; r_0667_fwd_complex; r_0667_rvs_complex; r_0668_fwd_complex; r_0668_rvs_complex; r_0669_complex; r_0670_complex; r_0671_complex; r_0672_fwd_complex; r_0672_rvs_complex; r_0673_fwd_complex; r_0673_rvs_complex; r_0674_fwd_complex; r_0674_rvs_complex; r_0675_complex; r_0676_fwd_complex; r_0676_rvs_complex; r_0678_complex; r_0679_complex; r_0680_1_complex; r_0680_2_complex; r_0680_3_complex; r_0680_4_complex; r_0681_complex; r_0682_complex; r_0683_complex; r_0687_complex; r_0688_1_complex; r_0688_2_complex; r_0689_complex; r_0690_complex; r_0691_complex; r_0692_complex; r_0693_complex; r_0694_complex; r_0695_complex; r_0696_complex; r_0697_complex; r_0698_complex; r_0699_fwd_complex; r_0699_rvs_complex; r_0700_fwd_complex; r_0700_rvs_complex; r_0701_complex; r_0702_complex; r_0703_fwd_complex; r_0703_rvs_complex; r_0704_fwd_complex; r_0704_rvs_complex; r_0705_fwd_complex; r_0705_rvs_complex; r_0706_fwd_complex; r_0706_rvs_complex; r_0707_fwd_complex; r_0707_rvs_complex; r_0708_fwd_complex; r_0708_rvs_complex; r_0711_complex; r_0712_complex; r_0713_fwd_complex; r_0713_rvs_complex; r_0714_fwd_complex; r_0714_rvs_complex; r_0715_fwd_complex; r_0715_rvs_complex; r_0716_1_complex; r_0716_2_complex; r_0717_complex; r_0718_complex; r_0719_complex; r_0721_fwd_complex; r_0721_rvs_complex; r_0722_complex; r_0723_fwd_complex; r_0723_rvs_complex; r_0724_fwd_complex; r_0724_rvs_complex; r_0725_fwd_complex; r_0725_rvs_complex; r_0726_1_complex; r_0726_2_complex.
Boundary reactions, cytoplasm, leaves the system: r_0727_complex; r_0728_complex; r_0729_complex; r_0730_complex; r_0731_complex; r_0732_fwd_complex; r_0732_rvs_complex; r_0733_fwd_complex; r_0733_rvs_complex; r_0734_complex; r_0735_complex; r_0736_complex; r_0737_complex; r_0738_complex; r_0739_complex; r_0747_1_complex; r_0747_2_complex; r_0748_1_complex; r_0748_2_complex; r_0749_1_complex; r_0749_2_complex; r_0750_1_complex; r_0750_2_complex; r_0751_1_complex; r_0751_2_complex; r_0752_1_complex; r_0752_2_complex; r_0753_1_complex; r_0753_2_complex; r_0754_1_complex; r_0754_2_complex; r_0755_1_complex; r_0755_2_complex; r_0756_1_complex; r_0756_2_complex; r_0757_1_complex; r_0757_2_complex; r_0758_complex; r_0759_complex; r_0760_fwd_complex; r_0760_rvs_complex; r_0761_1_fwd_complex; r_0761_1_rvs_complex; r_0761_2_fwd_complex; r_0761_2_rvs_complex; r_0762_complex; r_0763_complex; r_0764_complex; r_0765_1_complex; r_0765_2_complex; r_0766_1_complex; r_0766_2_complex; r_0766_3_complex; r_0767_1_complex; r_0767_2_complex; r_0767_3_complex; r_0767_4_complex; r_0767_5_complex; r_0768_complex; r_0769_fwd_complex; r_0769_rvs_complex; r_0770_1_complex; r_0770_2_complex; r_0771_1_complex; r_0771_2_complex; r_0772_1_complex; r_0772_2_complex; r_0772_3_complex; r_0773_complex; r_0774_complex; r_0775_complex; r_0781_complex; r_0782_complex; r_0783_1_complex; r_0783_2_complex; r_0784_1_complex; r_0784_2_complex; r_0785_1_complex; r_0785_2_complex; r_0786_complex; r_0787_complex; r_0788_complex; r_0789_complex; r_0790_complex; r_0791_complex; r_0792_complex; r_0793_complex; r_0795_complex; r_0796_complex; r_0797_complex; r_0798_complex; r_0799_complex; r_0800_complex; r_0801_complex; r_0802_fwd_complex; r_0802_rvs_complex; r_0803_fwd_complex; r_0803_rvs_complex; r_0804_1_complex; r_0804_2_complex; r_0804_3_complex; r_0805_complex; r_0806_complex; r_0807_complex; r_0810_complex; r_0811_complex; r_0812_complex; r_0813_complex; r_0815_1_fwd_complex; r_0815_1_rvs_complex; r_0815_2_fwd_complex; r_0815_2_rvs_complex; r_0815_3_fwd_complex; r_0815_3_rvs_complex; r_0816_complex; r_0817_complex; r_0818_complex; r_0819_complex; r_0820_1_fwd_complex; r_0820_1_rvs_complex; r_0820_2_fwd_complex; r_0820_2_rvs_complex; r_0821_complex; r_0831_complex; r_0832_complex; r_0841_complex; r_0842_complex; r_0843_complex; r_0844_complex; r_0845_complex; r_0847_complex; r_0848_complex; r_0849_complex; r_0850_complex; r_0851_fwd_complex; r_0851_rvs_complex; r_0852_complex; r_0853_complex; r_0854_complex; r_0855_complex; r_0882_fwd_complex; r_0882_rvs_complex; r_0883_1_complex; r_0883_2_complex; r_0884_complex; r_0885_complex; r_0886_1_complex; r_0886_2_complex; r_0887_1_complex; r_0887_2_complex.
Boundary reactions, cytoplasm, leaves the system: r_0888_1_fwd_complex; r_0888_1_rvs_complex; r_0888_2_fwd_complex; r_0888_2_rvs_complex; r_0889_1_complex; r_0889_2_complex; r_0890_fwd_complex; r_0890_rvs_complex; r_0891_1_complex; r_0891_2_complex; r_0892_fwd_complex; r_0892_rvs_complex; r_0893_1_fwd_complex; r_0893_1_rvs_complex; r_0893_2_fwd_complex; r_0893_2_rvs_complex; r_0902_fwd_complex; r_0902_rvs_complex; r_0903_1_complex; r_0903_2_complex; r_0903_3_complex; r_0904_complex; r_0905_complex; r_0906_1_complex; r_0906_2_complex; r_0906_3_complex; r_0906_4_complex; r_0907_1_fwd_complex; r_0907_1_rvs_complex; r_0907_2_fwd_complex; r_0907_2_rvs_complex; r_0907_3_fwd_complex; r_0907_3_rvs_complex; r_0908_complex; r_0909_complex; r_0910_complex; r_0911_complex; r_0912_1_fwd_complex; r_0912_1_rvs_complex; r_0912_2_fwd_complex; r_0912_2_rvs_complex; r_0913_complex; r_0914_complex; r_0915_complex; r_0916_1_complex; r_0916_2_complex; r_0916_3_complex; r_0916_4_complex; r_0916_5_complex; r_0917_complex; r_0918_complex; r_0919_complex; r_0920_complex; r_0921_complex; r_0922_complex; r_0929_complex; r_0935_complex; r_0936_complex; r_0937_complex; r_0938_complex; r_0939_complex; r_0940_complex; r_0941_complex; r_0942_complex; r_0943_complex; r_0949_fwd_complex; r_0949_rvs_complex; r_0950_fwd_complex; r_0950_rvs_complex; r_0951_fwd_complex; r_0951_rvs_complex; r_0953_complex; r_0954_complex; r_0955_fwd_complex; r_0955_rvs_complex; r_0956_complex; r_0957_complex; r_0958_1_complex; r_0958_2_complex; r_0959_1_complex; r_0959_2_complex; r_0959_3_complex; r_0960_1_complex; r_0960_2_complex; r_0960_3_complex; r_0961_complex; r_0962_1_complex; r_0962_2_complex; r_0963_complex; r_0964_complex; r_0965_complex; r_0966_complex; r_0967_complex; r_0968_complex; r_0969_complex; r_0970_complex; r_0971_complex; r_0972_complex; r_0973_complex; r_0974_1_complex; r_0974_2_complex; r_0974_3_complex; r_0974_4_complex; r_0975_1_complex; r_0975_2_complex; r_0975_3_complex; r_0975_4_complex; r_0976_1_complex; r_0976_2_complex; r_0976_3_complex; r_0976_4_complex; r_0977_1_complex; r_0977_2_complex; r_0977_3_complex; r_0977_4_complex; r_0978_1_complex; r_0978_2_complex; r_0978_3_complex; r_0978_4_complex; r_0979_1_complex; r_0979_2_complex; r_0979_3_complex; r_0979_4_complex; r_0982_fwd_complex; r_0982_rvs_complex; r_0983_complex; r_0984_fwd_complex; r_0984_rvs_complex; r_0985_complex; r_0986_complex; r_0987_fwd_complex; r_0987_rvs_complex; r_0988_complex; r_0989_complex; r_0990_fwd_complex; r_0990_rvs_complex; r_0992_1_complex; r_0992_2_complex; r_0993_1_complex; r_0993_2_complex; r_0995_1_complex; r_0995_2_complex; r_0996_complex; r_0997_complex; r_0998_complex; r_0999_complex; r_1000_fwd_complex; r_1000_rvs_complex; r_1001_complex; r_1002_complex.
Boundary reactions, cytoplasm, leaves the system: r_1003_complex; r_1004_1_complex; r_1004_2_complex; r_1005_1_complex; r_1005_2_complex; r_1006_1_complex; r_1006_2_complex; r_1007_1_complex; r_1007_2_complex; r_1010_complex; r_1011_complex; r_1012_complex; r_1021_1_fwd_complex; r_1021_1_rvs_complex; r_1021_2_fwd_complex; r_1021_2_rvs_complex; r_1021_3_fwd_complex; r_1021_3_rvs_complex; r_1022_complex; r_1023_complex; r_1024_complex; r_1025_complex; r_1026_complex; r_1027_complex; r_1028_complex; r_1029_complex; r_1030_complex; r_1031_1_fwd_complex; r_1031_1_rvs_complex; r_1031_2_fwd_complex; r_1031_2_rvs_complex; r_1032_complex; r_1033_complex; r_1034_complex; r_1035_complex; r_1036_complex; r_1037_1_complex; r_1037_2_complex; r_1038_1_complex; r_1038_2_complex; r_1038_3_complex; r_1039_1_complex; r_1039_2_complex; r_1040_complex; r_1041_complex; r_1042_complex; r_1043_complex; r_1045_complex; r_1046_complex; r_1047_complex; r_1048_1_fwd_complex; r_1048_1_rvs_complex; r_1048_2_fwd_complex; r_1048_2_rvs_complex; r_1049_1_fwd_complex; r_1049_1_rvs_complex; r_1049_2_fwd_complex; r_1049_2_rvs_complex; r_1050_1_fwd_complex; r_1050_1_rvs_complex; r_1050_2_fwd_complex; r_1050_2_rvs_complex; r_1051_1_complex; r_1051_2_complex; r_1054_fwd_complex; r_1054_rvs_complex; r_1055_complex; r_1056_complex; r_1057_complex; r_1058_complex; r_1063_fwd_complex; r_1063_rvs_complex; r_1065_complex; r_1066_complex; r_1067_complex; r_1068_complex; r_1069_fwd_complex; r_1069_rvs_complex; r_1070_fwd_complex; r_1070_rvs_complex; r_1071_fwd_complex; r_1071_rvs_complex; r_1072_complex; r_1073_complex; r_1074_complex; r_1075_complex; r_1076_complex; r_1077_1_complex; r_1077_2_complex; r_1078_1_complex; r_1078_2_complex; r_1079_complex; r_1080_complex; r_1081_complex; r_1082_complex; r_1083_complex; r_1084_1_fwd_complex; r_1084_1_rvs_complex; r_1084_2_fwd_complex; r_1084_2_rvs_complex; r_1085_complex; r_1086_complex; r_1087_fwd_complex; r_1087_rvs_complex; r_1088_fwd_complex; r_1088_rvs_complex; r_1089_complex; r_1090_complex; r_1091_complex; r_1092_complex; r_1093_complex; r_1094_complex; r_1095_1_fwd_complex; r_1095_1_rvs_complex; r_1095_2_fwd_complex; r_1095_2_rvs_complex; r_1095_3_fwd_complex; r_1095_3_rvs_complex; r_1095_4_fwd_complex; r_1095_4_rvs_complex; r_1099_1_fwd_complex; r_1099_1_rvs_complex; r_1099_2_fwd_complex; r_1099_2_rvs_complex; r_1101_1_complex; r_1101_2_complex; r_1102_complex; r_1104_fwd_complex; r_1104_rvs_complex; r_1106_fwd_complex; r_1106_rvs_complex; r_1108_1_complex; r_1108_2_complex; r_1108_3_complex; r_1108_4_complex; r_1109_complex; r_1110_1_fwd_complex; r_1110_1_rvs_complex; r_1110_2_fwd_complex; r_1110_2_rvs_complex; r_1110_3_fwd_complex; r_1110_3_rvs_complex; r_1111_complex; r_1112_fwd_complex; r_1112_rvs_complex; r_1113_complex; r_1114_complex; r_1115_1_fwd_complex; r_1115_1_rvs_complex; r_1115_2_fwd_complex.
Boundary reactions, cytoplasm, leaves the system: r_1115_2_rvs_complex; r_1115_3_fwd_complex; r_1115_3_rvs_complex; r_1115_4_fwd_complex; r_1115_4_rvs_complex; r_1116_complex; r_1118_complex; r_1119_complex; r_1120_complex; r_1125_complex; r_1126_fwd_complex; r_1126_rvs_complex; r_1127_fwd_complex; r_1127_rvs_complex; r_1128_fwd_complex; r_1128_rvs_complex; r_1129_complex; r_1130_complex; r_1131_complex; r_1132_complex; r_1133_1_complex; r_1133_2_complex; r_1133_3_complex; r_1133_4_complex; r_1134_1_complex; r_1134_10_complex; r_1134_11_complex; r_1134_12_complex; r_1134_13_complex; r_1134_14_complex; r_1134_15_complex; r_1134_2_complex; r_1134_3_complex; r_1134_4_complex; r_1134_5_complex; r_1134_6_complex; r_1134_7_complex; r_1134_8_complex; r_1134_9_complex; r_1135_1_complex; r_1135_2_complex; r_1135_3_complex; r_1135_4_complex; r_1135_5_complex; r_1135_6_complex; r_1136_fwd_complex; r_1136_rvs_complex; r_1139_1_complex; r_1139_10_complex; r_1139_11_complex; r_1139_12_complex; r_1139_13_complex; r_1139_14_complex; r_1139_15_complex; r_1139_2_complex; r_1139_3_complex; r_1139_4_complex; r_1139_5_complex; r_1139_6_complex; r_1139_7_complex; r_1139_8_complex; r_1139_9_complex; r_1146_1_fwd_complex; r_1146_1_rvs_complex; r_1146_2_fwd_complex; r_1146_2_rvs_complex; r_1147_1_fwd_complex; r_1147_1_rvs_complex; r_1147_2_fwd_complex; r_1147_2_rvs_complex; r_1148_1_fwd_complex; r_1148_1_rvs_complex; r_1148_2_fwd_complex; r_1148_2_rvs_complex; r_1149_fwd_complex; r_1149_rvs_complex; r_1151_complex; r_1161_1_fwd_complex; r_1161_1_rvs_complex; r_1161_2_fwd_complex; r_1161_2_rvs_complex; r_1162_1_fwd_complex; r_1162_1_rvs_complex; r_1162_2_fwd_complex; r_1162_2_rvs_complex; r_1165_complex; r_1166_1_complex; r_1166_10_complex; r_1166_11_complex; r_1166_12_complex; r_1166_13_complex; r_1166_14_complex; r_1166_15_complex; r_1166_16_complex; r_1166_17_complex; r_1166_18_complex; r_1166_19_complex; r_1166_2_complex; r_1166_20_complex; r_1166_3_complex; r_1166_4_complex; r_1166_5_complex; r_1166_6_complex; r_1166_7_complex; r_1166_8_complex; r_1166_9_complex; r_1167_complex; r_1168_1_fwd_complex; r_1168_1_rvs_complex; r_1168_2_fwd_complex; r_1168_2_rvs_complex; r_1169_fwd_complex; r_1169_rvs_complex; r_1170_fwd_complex; r_1170_rvs_complex; r_1171_1_complex; r_1171_2_complex; r_1171_3_complex; r_1172_1_complex; r_1172_2_complex; r_1173_1_fwd_complex; r_1173_1_rvs_complex; r_1173_2_fwd_complex; r_1173_2_rvs_complex; r_1173_3_fwd_complex; r_1173_3_rvs_complex; r_1173_4_fwd_complex; r_1173_4_rvs_complex; r_1173_5_fwd_complex; r_1173_5_rvs_complex; r_1175_complex; r_1176_1_fwd_complex; r_1176_1_rvs_complex; r_1176_2_fwd_complex; r_1176_2_rvs_complex; r_1176_3_fwd_complex; r_1176_3_rvs_complex; r_1176_4_fwd_complex; r_1176_4_rvs_complex; r_1177_1_complex; r_1177_2_complex; r_1178_1_complex; r_1178_2_complex; r_1179_1_complex; r_1179_2_complex; r_1183_1_fwd_complex; r_1183_1_rvs_complex; r_1183_2_fwd_complex; r_1183_2_rvs_complex; r_1183_3_fwd_complex.
Boundary reactions, cytoplasm, leaves the system: r_1183_3_rvs_complex; r_1183_4_fwd_complex; r_1183_4_rvs_complex; r_1183_5_fwd_complex; r_1183_5_rvs_complex; r_1183_6_fwd_complex; r_1183_6_rvs_complex; r_1183_7_fwd_complex; r_1183_7_rvs_complex; r_1184_1_fwd_complex; r_1184_1_rvs_complex; r_1184_2_fwd_complex; r_1184_2_rvs_complex; r_1184_3_fwd_complex; r_1184_3_rvs_complex; r_1185_1_complex; r_1185_2_complex; r_1186_1_fwd_complex; r_1186_1_rvs_complex; r_1186_2_fwd_complex; r_1186_2_rvs_complex; r_1186_3_fwd_complex; r_1186_3_rvs_complex; r_1186_4_fwd_complex; r_1186_4_rvs_complex; r_1187_complex; r_1188_1_complex; r_1188_2_complex; r_1189_complex; r_1190_1_fwd_complex; r_1190_1_rvs_complex; r_1190_2_fwd_complex; r_1190_2_rvs_complex; r_1190_3_fwd_complex; r_1190_3_rvs_complex; r_1191_fwd_complex; r_1191_rvs_complex; r_1192_1_fwd_complex; r_1192_1_rvs_complex; r_1192_2_fwd_complex; r_1192_2_rvs_complex; r_1192_3_fwd_complex; r_1192_3_rvs_complex; r_1192_4_fwd_complex; r_1192_4_rvs_complex; r_1192_5_fwd_complex; r_1192_5_rvs_complex; r_1192_6_fwd_complex; r_1192_6_rvs_complex; r_1192_7_fwd_complex; r_1192_7_rvs_complex; r_1193_complex; r_1194_complex; r_1195_complex; r_1196_1_fwd_complex; r_1196_1_rvs_complex; r_1196_2_fwd_complex; r_1196_2_rvs_complex; r_1196_3_fwd_complex; r_1196_3_rvs_complex; r_1196_4_fwd_complex; r_1196_4_rvs_complex; r_1197_complex; r_1198_1_complex; r_1198_2_complex; r_1199_1_fwd_complex; r_1199_1_rvs_complex; r_1199_2_fwd_complex; r_1199_2_rvs_complex; r_1199_3_fwd_complex; r_1199_3_rvs_complex; r_1199_4_fwd_complex; r_1199_4_rvs_complex; r_1200_1_complex; r_1200_2_complex; r_1200_3_complex; r_1200_4_complex; r_1201_1_fwd_complex; r_1201_1_rvs_complex; r_1201_2_fwd_complex; r_1201_2_rvs_complex; r_1201_3_fwd_complex; r_1201_3_rvs_complex; r_1202_fwd_complex; r_1202_rvs_complex; r_1203_complex; r_1204_1_complex; r_1204_2_complex; r_1205_1_fwd_complex; r_1205_1_rvs_complex; r_1205_2_fwd_complex; r_1205_2_rvs_complex; r_1205_3_fwd_complex; r_1205_3_rvs_complex; r_1205_4_fwd_complex; r_1205_4_rvs_complex; r_1205_5_fwd_complex; r_1205_5_rvs_complex; r_1206_fwd_complex; r_1206_rvs_complex; r_1207_complex; r_1208_fwd_complex; r_1208_rvs_complex; r_1209_complex; r_1210_1_complex; r_1210_2_complex; r_1211_1_fwd_complex; r_1211_1_rvs_complex; r_1211_2_fwd_complex; r_1211_2_rvs_complex; r_1211_3_fwd_complex; r_1211_3_rvs_complex; r_1211_4_fwd_complex; r_1211_4_rvs_complex; r_1211_5_fwd_complex; r_1211_5_rvs_complex; r_1211_6_fwd_complex; r_1211_6_rvs_complex; r_1212_1_complex; r_1212_2_complex; r_1212_3_complex; r_1212_4_complex; r_1213_1_fwd_complex; r_1213_1_rvs_complex; r_1213_2_fwd_complex; r_1213_2_rvs_complex; r_1214_1_fwd_complex; r_1214_1_rvs_complex; r_1214_2_fwd_complex; r_1214_2_rvs_complex; r_1214_3_fwd_complex; r_1214_3_rvs_complex; r_1214_4_fwd_complex; r_1214_4_rvs_complex; r_1214_5_fwd_complex; r_1214_5_rvs_complex; r_1214_6_fwd_complex; r_1214_6_rvs_complex; r_1214_7_fwd_complex; r_1214_7_rvs_complex; r_1215_1_fwd_complex; r_1215_1_rvs_complex; r_1215_2_fwd_complex; r_1215_2_rvs_complex; r_1215_3_fwd_complex; r_1215_3_rvs_complex; r_1215_4_fwd_complex; r_1215_4_rvs_complex; r_1215_5_fwd_complex; r_1215_5_rvs_complex.